Fructose and mannose metabolism in an organism or community that the file does not name
Subsystem of iMK_draft04 (jdtibochab/sensitivityAnalysis), a genome-scale metabolic model of an organism or community that the file does not name. It holds 6 reactions and 8 genes.
The model file names no subsystems; reactions are grouped by the subsystem or pathway that their identifiers have in BiGG, VMH, KEGG or MetaCyc, so a group may be only a fragment of its pathway.

1. Phosphomannomutase (PMANM), EC 5.4.2.8
   D-Mannose 1-phosphate ⇌ D-Mannose 6-phosphate  (cytosol)
   Genes: CylT005986-RA
   Note: Reaction included by getModelFromHomology

2. Mannose-6-phosphate isomerase (MAN6PI), EC 5.3.1.8
   D-Fructose 6-phosphate ⇌ D-Mannose 6-phosphate  (cytosol)
   Genes: CylT021699-RA
   Note: Reaction included by getModelFromHomology

3. GDP-D-mannose dehydratase (GMAND), EC 4.2.1.47
   GDP-D-mannose → GDP-4-dehydro-6-deoxy-D-mannose + H2O  (cytosol)
   Genes: CylT006294-RA or CylT011126-RA or CylT029510-RA
   Note: Reaction included by getModelFromHomology

4. GDP-L-fucose synthase (GFUCS), EC 1.1.1.271
   GDP-4-dehydro-6-deoxy-D-mannose + H+ + Nicotinamide adenine dinucleotide phosphate - reduced → GDP-L-fucose + Nicotinamide adenine dinucleotide phosphate  (cytosol)
   Genes: CylT016941-RA
   Note: Reaction included by getModelFromHomology

5. Fucokinase (FK), EC 2.7.1.52
   ATP C10H12N5O13P3 + L-Fucose → ADP C10H12N5O10P2 + H+ + L-Fucose 1-phosphate  (cytosol)
   Genes: CylT006455-RA

6. D-Glucitol:NADP+ 1-oxidoreductase (SBTRh), EC 1.1.1.2, 1.1.1.21
   Nicotinamide adenine dinucleotide phosphate + D-Sorbitol ⇌ H+ + Nicotinamide adenine dinucleotide phosphate - reduced + Alpha-D-glucose  (chloroplast)
   Genes: CylT001643-RA

Genes: CylT005986-RA, CylT021699-RA, CylT006294-RA, CylT011126-RA, CylT029510-RA, CylT016941-RA, CylT006455-RA, CylT001643-RA